One subsystem of A3R04 (sirno/niche_expansion_data), a genome-scale metabolic model of an organism or community that the file does not name: 13 reactions and 23 genes.
The model file names no subsystems; reactions are grouped by the subsystem or pathway that their identifiers have in BiGG, VMH, KEGG or MetaCyc, so a group may be only a fragment of its pathway.

reaction | equation | compartment | EC | gene rule | PMID
Alanyl aminopeptidase (cys-gly) | Cys-Gly + H2O -> L-Cysteine + Glycine | cytosol | 3.4.13.18 | SEED_fig_6666666_289163_peg_1487 or SEED_fig_6666666_289163_peg_2044 or SEED_fig_6666666_289163_peg_2627 or SEED_fig_6666666_289163_peg_3043 or SEED_fig_6666666_289163_peg_952 | -
Cysteine synthase  Thiosulfate | O-Acetyl-L-serine + Reduced thioredoxin + Thiosulfate <-> Acetate + L-Cysteine + H+ + Sulfite + Oxidized thioredoxin | cytosol | 2.5.1.47, 2.5.1.49, 4.2.99.8 | - | -
Cysteine desulfurase | L-Cysteine -> L-Alanine + Sulfur | cytosol | - | SEED_fig_6666666_289163_peg_3043 | -
Sulfite reductase  NADPH2 | 5 H+ + 3 Nicotinamide adenine dinucleotide phosphate - reduced + Sulfite -> 3 H2O + Hydrogen sulfide + 3 Nicotinamide adenine dinucleotide phosphate | cytosol | 1.8.1.2 | SEED_fig_6666666_289163_peg_3974 and SEED_fig_6666666_289163_peg_3975 | -
Cysteine synthase | O-Acetyl-L-serine + Hydrogen sulfide -> Acetate + L-Cysteine + H+ | cytosol | 2.5.1.65 | SEED_fig_6666666_289163_peg_2407 or SEED_fig_6666666_289163_peg_812 | -
Sulfate adenyltransferase | ATP + GTP + H2O + Sulfate -> Adenosine 5'-phosphosulfate + GDP + Phosphate + Diphosphate | cytosol | 2.7.7.4 | SEED_fig_6666666_289163_peg_2642 or SEED_fig_6666666_289163_peg_408 or (SEED_fig_6666666_289163_peg_3135 and SEED_fig_6666666_289163_peg_408) | -
Adenylyl-sulfate kinase | Adenosine 5'-phosphosulfate + ATP -> ADP + H+ + 3'-Phosphoadenylyl sulfate | cytosol | 2.7.1.25 | SEED_fig_6666666_289163_peg_3212 or SEED_fig_6666666_289163_peg_407 | -
Phosphoadenylyl-sulfate reductase (thioredoxin) | 3'-Phosphoadenylyl sulfate + Reduced thioredoxin -> 2 H+ + Adenosine 3',5'-bisphosphate + Sulfite + Oxidized thioredoxin | cytosol | 1.8.4.8 | SEED_fig_6666666_289163_peg_3976 or SEED_fig_6666666_289163_peg_4102 or (SEED_fig_6666666_289163_peg_3976 and SEED_fig_6666666_289163_peg_4102) | -
3',5'-bisphosphate nucleotidase | H2O + Adenosine 3',5'-bisphosphate -> AMP + Phosphate | cytosol | 3.1.3.7 | SEED_fig_6666666_289163_peg_406 | -
Phosphoadenylyl-sulfate reductase (glutaredoxin) | Glutaredoxin (reduced) + 3'-Phosphoadenylyl sulfate -> Glutaredoxin (oxidized) + 2 H+ + Adenosine 3',5'-bisphosphate + Sulfite | cytosol | 1.8.4.8 | SEED_fig_6666666_289163_peg_2352 or SEED_fig_6666666_289163_peg_365 or SEED_fig_6666666_289163_peg_3976 or (SEED_fig_6666666_289163_peg_2352 and SEED_fig_6666666_289163_peg_3976) or (SEED_fig_6666666_289163_peg_365 and SEED_fig_6666666_289163_peg_3976) | -
Serine O-acetyltransferase | Acetyl-CoA + L-Serine <-> O-Acetyl-L-serine + Coenzyme A | cytosol | 2.3.1.30 | SEED_fig_6666666_289163_peg_3008 or SEED_fig_6666666_289163_peg_3050 or SEED_fig_6666666_289163_peg_3701 | -
O-acetyl-L-serine sulfhydrylase | O-Acetyl-L-serine + Thiosulfate -> Acetate + S-Sulfo-L-cysteine | cytosol | 2.5.1.47 | SEED_fig_6666666_289163_peg_206 | -
S-sulfo-L-cysteine sulfite lyase | 2 Reduced glutathione + S-Sulfo-L-cysteine -> L-Cysteine + Oxidized glutathione + H+ + Sulfite | cytosol | - | - | -

Subsystem: Cysteine Metabolism